De Novo Triacylglycerol Biosynthesis TG(i-21:0/10:0/i-20:0) (SMP0040734, PW041638)

Organism: Homo sapiens
Category: Metabolic

Summary:
A triglyceride (TG, triacylglycerol, TAG, or triacylglyceride) is an ester derived from glycerol and three fatty acids. Triglycerides are the main constituents of body fat in humans and other animals, as well as vegetable fat. They are also present in the blood to enable the bidirectional transference of adipose fat and blood glucose from the liver, and are a major component of human skin oils. (Wikipedia) De novo biosynthesis of triglycerides is also known as the phosphatidic acid pathway, and it is mainly associated with the liver and adipose tissue. All membrane-localized enzymes are coloured dark green in the image. First, dihydroxyacetone phosphate (or glycerone phosphate) from glycolysis is used by the cytosolic enzyme glycerol-3-phosphate dehydrogenase [NAD(+)] to synthesize sn-glycerol 3-phosphate. Second, the mitochondrial outer membrane enzyme glycerol-3-phosphate acyltransferase esterifies an acyl-group to the sn-1 position of sn-glycerol 3-phosphate to form 1-acyl-sn-glycerol 3-phosphate (lysophosphatidic acid or LPA). The next three steps are localized to the endoplasmic reticulum membrane. The enzyme 1-acyl-sn-glycerol-3-phosphate acyltransferase converts LPA into phosphatidic acid (1,2-diacyl-sn-glycerol 3-phosphate) by esterifying an acyl-group to the sn-2 position of the glycerol backbone. Next, magnesium-dependent phosphatidate phosphatase catalyzes the conversion of phosphatidic acid into diacylglycerol. Last, the enzyme diacylglycerol O-acyltransferase synthesizes triacylglycerol from diacylglycerol and a fatty acyl-CoA.

Reactions and transport:
1. NADH + Dihydroxyacetone phosphate + Hydrogen Ion => NAD + Glycerol 3-phosphate; enzyme: Glycerol-3-phosphate dehydrogenase [NAD(+)], cytoplasmic (GPD1)
2. Isoheneicosanoyl-CoA + Glycerol 3-phosphate => Coenzyme A + LPA(i-21:0/0:0); enzyme: Glycerol-3-phosphate acyltransferase 1, mitochondrial (GPAM)
3. LPA(i-21:0/0:0) + Decanoyl-CoA => Coenzyme A + PA(i-21:0/10:0); enzyme: 1-acyl-sn-glycerol-3-phosphate acyltransferase alpha (AGPAT1)
4. PA(i-21:0/10:0) + Water => DG(i-21:0/10:0/0:0) + Phosphate; enzyme: Phosphatidate phosphatase LPIN1 (LPIN1)
5. DG(i-21:0/10:0/0:0) + Isoeicosanoyl-CoA => Coenzyme A + TG(i-21:0/10:0/i-20:0); enzyme: Diacylglycerol O-acyltransferase 1 (DGAT1)

Linked pathways:
Glycolysis via Dihydroxyacetone phosphate

Proteins:
Glycerol-3-phosphate acyltransferase 1, mitochondrial (GPAM, Q9HCL2); Glycerol-3-phosphate dehydrogenase [NAD(+)], cytoplasmic (GPD1, P21695); 1-acyl-sn-glycerol-3-phosphate acyltransferase alpha (AGPAT1, Q99943); Diacylglycerol O-acyltransferase 1 (DGAT1, O75907); Phosphatidate phosphatase LPIN1 (LPIN1, Q14693)

Metabolites:
Coenzyme A; DG(i-21:0/10:0/0:0); Decanoyl-CoA; Dihydroxyacetone phosphate; Glycerol 3-phosphate; Hydrogen Ion; Isoeicosanoyl-CoA; Isoheneicosanoyl-CoA; LPA(i-21:0/0:0); NAD; NADH; PA(i-21:0/10:0); Phosphate; TG(i-21:0/10:0/i-20:0); Water

References:
PMID 18238778, PMID 21873652, PMID 16214399, PMID 8944226, PMID 24549054, PMID 7772607, PMID 14702039, PMID 17974005